Cardiolipin Biosynthesis CL(20:3(11Z,14Z,17Z)/16:0/16:0/20:4(5Z,8Z,11Z,14Z)) (SMP0312433)

Organism: Mus musculus
Category: Metabolite Pathway / Metabolic

Summary:
Cardiolipin (CL) is an important component of the inner mitochondrial membrane where it constitutes about 20% of the total lipid composition. It is essential for the optimal function of numerous enzymes that are involved in mitochondrial energy metabolism (Wikipedia). Cardiolipin biosynthesis occurs mainly in the mitochondria, but there also exists an alternative synthesis route for CDP-diacylglycerol that takes place in the endoplasmic reticulum. This second route may supplement this pathway. All membrane-localized enzymes are coloured dark green in the image. First, dihydroxyacetone phosphate (or glycerone phosphate) from glycolysis is used by the cytosolic enzyme glycerol-3-phosphate dehydrogenase [NAD(+)] to synthesize sn-glycerol 3-phosphate. Second, the mitochondrial outer membrane enzyme glycerol-3-phosphate acyltransferase esterifies an acyl-group to the sn-1 position of sn-glycerol 3-phosphate to form 1-acyl-sn-glycerol 3-phosphate (lysophosphatidic acid or LPA). Third, the enzyme 1-acyl-sn-glycerol-3-phosphate acyltransferase converts LPA into phosphatidic acid (PA or 1,2-diacyl-sn-glycerol 3-phosphate) by esterifying an acyl-group to the sn-2 position of the glycerol backbone. PA is then transferred to the inner mitochondrial membrane to continue cardiolipin synthesis. Fourth, magnesium-dependent phosphatidate cytidylyltransferase catalyzes the conversion of PA into CDP-diacylglycerol. Fifth, CDP-diacylglycerol--glycerol-3-phosphate 3-phosphatidyltransferase synthesizes phosphatidylglycerophosphate (PGP). Sixth, phosphatidylglycerophosphatase and protein-tyrosine phosphatase dephosphorylates PGP to form phosphatidylglycerol (PG). Last, cardiolipin synthase catalyzes the synthesis of cardiolipin by transferring a phosphatidyl group from a second CDP-diacylglycerol to PG. It requires a divalent metal cation cofactor.

Reactions among these elements:
1. Dihydroxyacetone phosphate + NADH => Glycerol 3-phosphate + NAD; catalyst: Glycerol-3-phosphate dehydrogenase [NAD(+)], cytoplasmic (Gpd1)

Proteins:
Glycerol-3-phosphate dehydrogenase [NAD(+)], cytoplasmic (Gpd1, P13707); Glycerol-3-phosphate dehydrogenase [NAD(+)], cytoplasmic (Gpd1, Q5DTS5); 1-Acyl-sn-glycerol-3-phosphate acyltransferase epsilon (Agpat5, Q9D1E8); 1-acyl-sn-glycerol-3-phosphate acyltransferase epsilon (Agpat5, Q8CGN6); Phosphatidate cytidylyltransferase 2 (Cds2, Q99L43); Phosphatidate cytidylyltransferase 2 (Cds2, Q6NSU1); CDP-diacylglycerol--glycerol-3-phosphate 3-phosphatidyltransferase, mitochondrial (Pgs1, Q8BHF7); CDP-diacylglycerol--glycerol-3-phosphate 3-phosphatidyltransferase, mitochondrial (Pgs1, Q8R4R7); Phosphatidylglycerophosphatase and protein-tyrosine phosphatase 1 (Ptpmt1, Q66GT5); Phosphatidylglycerophosphatase and protein-tyrosine phosphatase 1 (Ptpmt1, Q9D622); Glycerol-3-phosphate acyltransferase; Cardiolipin synthase

Genes in the diagram:
Gpam, Crls1

Metabolites:
CDP-DG(16:0/20:4(5Z,8Z,11Z,14Z)); Coenzyme A; Cytidine monophosphate; Cytidine triphosphate; Dihydroxyacetone phosphate; Eicosatrienoyl-CoA; Glycerol 3-phosphate; Hydrogen Ion; NAD; NADH; PG(16:0/16:0); Phosphate; Pyrophosphate; Water

References:
PMID 3027100, PMID 3755721, PMID 3015943, PMID 1721057, PMID 16682971, PMID 16141072